Inositol phosphate metabolism in Enterococcus faecium VAN 342
Subsystem of AGORA2 Enterococcus faecium VAN 342, a genome-scale metabolic model of Enterococcus faecium VAN 342, version 2.01. It holds 3 reactions and 1 gene.

1. Myo-Inositol 1-Phosphatase, EC 3.1.3.25
   H2O + 1D-myo-inositol 1-phosphate(2-) → myo-inositol + phosphate  (cytosol)
   Genes: SKY_RS08515

2. Myo-Inositol 3-Phosphatase, EC 3.1.3.25
   H2O + 1D-myo-inositol 3-phosphate(2-) → myo-inositol + phosphate  (cytosol)
   Genes: SKY_RS08515

3. Myo-Inositol 4-Phosphatase, EC 3.1.3.25
   H2O + 1D-myo-inositol 4-phosphate(2-) → myo-inositol + phosphate  (cytosol)
   Genes: SKY_RS08515